# Fatty acid degradation - Corynebacterium pseudotuberculosis 48252
KEGG pathway cpse00071
Organism: Corynebacterium pseudotuberculosis 48252 (Prokaryotes > Bacteria > Actinomycetota > Corynebacterium)
Genes are placed on KEGG's reference pathway by orthology. The organism may not use every step.
Class: Metabolism > Lipid metabolism

Reactions:
* Hexadecanoic acid <=> Palmitoyl-CoA. ATP + Hexadecanoic acid + CoA <=> AMP + Palmitoyl-CoA + Diphosphate (R01280, EC 6.2.1.3). Catalysed by long-chain-fatty-acid---CoA ligase: CPTA_00787, CPTA_02126.
* Primary alcohol <=> Aldehyde. Primary alcohol + NAD+ <=> Aldehyde + NADH + H+ (R00623, EC 1.1.1.1). Catalysed by alcohol dehydrogenase, propanol-preferring: CPTA_00279.

Modules complete in this genome:
* beta-Oxidation, acyl-CoA synthesis (M00086)
